Folate metabolism in Bifidobacterium bifidum PRL2010
Subsystem of AGORA 1.03 Bifidobacterium bifidum PRL2010, a genome-scale metabolic model of Bifidobacterium bifidum PRL2010. It holds 26 reactions and 16 genes.

- chorismate + L-glutamine => 4-amino-4-deoxychorismate + L-glutamate(1-) in the cytosol. 4-amino-4-deoxychorismate synthase (EC 2.6.1.85), encoded by 702459.6.peg.748 or 702459.6.peg.108.
- 4-amino-4-deoxychorismate => 4-Aminobenzoate + H+ + pyruvate in the cytosol. 4-aminobenzoate synthase (EC 4.1.3.38), encoded by 702459.6.peg.749.
- 2-Amino-4-hydroxy-6-hydroxymethyl-7,8-dihydropteridine + 4-Aminobenzoate => Dihydropteroate + H2O in the cytosol. dihydropteroate synthase, encoded by 702459.6.peg.1512.
- ATP + Dihydropteroate + L-glutamate(1-) => ADP + 7,8-Dihydrofolate + H+ + phosphate in the cytosol. dihydrofolate synthase (EC 6.3.2.12, 6.3.2.17), encoded by 702459.6.peg.609 and 702459.6.peg.609.
- 7,8-Dihydrofolate + NADP+ <=> Folate + NADPH in the cytosol. dihydrofolate reductase, encoded by 702459.6.peg.1546.
- 7,8-Dihydrofolate + H+ + NADPH <=> NADP+ + 5,6,7,8-Tetrahydrofolate in the cytosol. Dihydrofolate Reductase (EC 1.5.1.3), encoded by 702459.6.peg.1546.
- ATP + 4 L-glutamate(1-) + 5,6,7,8-Tetrahydrofolate => pentaglutamyl folate (THF) + ADP + 3 H2O + H+ + phosphate in the cytosol. Folylpolyglutamate Synthetase, encoded by 702459.6.peg.600.
- ATP + L-glutamate(1-) + 5,6,7,8-Tetrahydrofolate => ADP + H+ + phosphate + Tetrahydrofolyl-[Glu](2) in the cytosol. TetrahydrofolateL-glutamate gamma-ligase (ADP-forming) (EC 6.3.2.17), encoded by 702459.6.peg.609 and 702459.6.peg.609.
- ATP + Formate + 5,6,7,8-Tetrahydrofolate => 10-Formyltetrahydrofolate + ADP + phosphate in the cytosol. Formate-Tetrahydrofolate Ligase, encoded by 702459.6.peg.208.
- 10-Formyltetrahydrofolate + ATP + 4 L-glutamate(1-) => 10-formyltetrahydrofolate-[Glu](5) + ADP + 3 H2O + H+ + phosphate in the cytosol. Folylpolyglutamate Synthetase (10Fthf), encoded by 702459.6.peg.609 and 702459.6.peg.609.
- H2O + 5,10-Methenyltetrahydrofolate <=> 10-Formyltetrahydrofolate + H+ in the cytosol. Methenyltetrahydrofolate Cyclohydrolase (EC 1.5.1.15, 3.5.4.9), encoded by (702459.6.peg.783 and 702459.6.peg.783) or 702459.6.peg.208.
- 4-Aminobenzoate + 6-hydroxymethyl-dihydropterin pyrophosphate => Dihydropteroate + Diphosphate in the cytosol. dihydropteroate synthase (EC 2.5.1.15), encoded by 702459.6.peg.1494.
- 2-Amino-4-hydroxy-6-hydroxymethyl-7,8-dihydropteridine diphosphate + 4-Aminobenzoate => Dihydropteroate + Diphosphate in the cytosol. dihydropteroate synthase (EC 2.5.1.15), encoded by 702459.6.peg.1512.
- 7,8-dihydroneopterin 3-triphosphate(4-) + 3 H2O => Dihydroneopterin + 2 H+ + 3 phosphate in the cytosol. alkaline phosphatase (Dihydroneopterin) (EC 3.1.3.1), encoded by 702459.6.peg.1878.
- Dihydroneopterin => 2-Amino-4-hydroxy-6-hydroxymethyl-7,8-dihydropteridine + glycolaldehyde in the cytosol. dihydroneopterin aldolase, encoded by 702459.6.peg.1511.
- 2-Amino-4-hydroxy-6-hydroxymethyl-7,8-dihydropteridine + ATP => 2-Amino-4-hydroxy-6-hydroxymethyl-7,8-dihydropteridine diphosphate + AMP + H+ in the cytosol. 2-amino-4-hydroxy-6-hydroxymethyldihydropteridine diphosphokinase, encoded by 702459.6.peg.1511.
- Dihydroneopterin => 6-hydroxymethyl dihydropterin + glycolaldehyde in the cytosol. dihydroneopterin aldolase, encoded by 702459.6.peg.1493.
- 6-hydroxymethyl dihydropterin + ATP => 6-hydroxymethyl-dihydropterin pyrophosphate + AMP + H+ in the cytosol. 6-hydroxymethyl-dihydropterin pyrophosphokinase (EC 2.7.6.3), encoded by 702459.6.peg.1493.
- 5-formyltetrahydrofolate(2-) + ATP => ADP + 5,10-Methenyltetrahydrofolate + phosphate in the cytosol. 5-Formethyltetrahydrofolate Cyclo-Ligase (EC 6.3.3.2), encoded by 702459.6.peg.1657.
- 5,10-Methylenetetrahydrofolate + NADP+ <=> 5,10-Methenyltetrahydrofolate + NADPH in the cytosol. Methylenetetrahydrofolate Dehydrogenase (NADP) (EC 1.5.1.5), encoded by 702459.6.peg.783 and 702459.6.peg.783.
- 5-Methyltetrahydrofolate + NADP+ <=> 2 H+ + 5,10-Methylenetetrahydrofolate + NADPH in the cytosol. methylenetetrahydrofolate reductase NADPH2, encoded by 702459.6.peg.976.
- 5-Methyltetrahydrofolate + NAD+ <=> 2 H+ + 5,10-Methylenetetrahydrofolate + NADH in the cytosol. 5-Methyltetrahydrofolate:NAD+ Oxidoreductase / Ec:1.5.1.20, encoded by 702459.6.peg.976.
- GTP + H2O => Formamidopyrimidine nucleoside triphosphate in the cytosol. GTP 7, 8-8, 9-Dihydrolase (EC 3.5.4.16), encoded by 702459.6.peg.1513.
- Formamidopyrimidine nucleoside triphosphate + H2O => 2,5-Diaminopyrimidine nucleoside triphosphate + Formate + H+ in the cytosol. Formamidopyrimidine Nucleoside Triphosphate 7, 8-8, 9-Dihydrolase (EC 3.5.4.16), encoded by 702459.6.peg.1513.
- 2,5-Diaminopyrimidine nucleoside triphosphate => 2,5-Diamino-6-(5-triphosphoryl-3,4-trihydroxy-2-oxopentyl)- amino-4-oxopyrimidine in the cytosol. GTP 7, 8-8, 9-Dihydrolase (EC 3.5.4.16), encoded by 702459.6.peg.1513.
- 7,8-dihydroneopterin 3-triphosphate(4-) + H2O => 2,5-Diamino-6-(5-triphosphoryl-3,4-trihydroxy-2-oxopentyl)- amino-4-oxopyrimidine in the cytosol. 2-Amino-4-Hydroxy-6- (Erythro-1, 2, 3-Trihydroxypropyl) Dihydropteridine Triphosphate 7, 8-8, 9-Dihydrolase (EC 3.5.4.16), encoded by 702459.6.peg.1513.

Genes: 702459.6.peg.749, 702459.6.peg.748, 702459.6.peg.108, 702459.6.peg.1878, 702459.6.peg.1546, 702459.6.peg.609, 702459.6.peg.1511, 702459.6.peg.1493, 702459.6.peg.1512, 702459.6.peg.1494, 702459.6.peg.600, 702459.6.peg.1657, 702459.6.peg.208, 702459.6.peg.976, 702459.6.peg.783, 702459.6.peg.1513